Porphyrin and chlorophyll metabolism in Levilactobacillus zymae
Subsystem of Lactobacillus zymae strain ACA-DC 3411 (Tjmoutinho/Lactobacillus), a genome-scale metabolic model of Levilactobacillus zymae. It holds 17 reactions and 3 genes.
The model file names no subsystems; reactions are grouped by the subsystem or pathway that their identifiers have in BiGG, VMH, KEGG or MetaCyc, so a group may be only a fragment of its pathway.

reaction | equation | compartment | EC | gene rule | PMID
rxn06937_c: L-Glutamate:tRNA(Glu) ligase (AMP-forming) | ATP + L-Glutamate + tRNA-Glu → PPi + AMP + H+ + L-Glutamyl-tRNA-Glu | cytosol | 6.1.1.17, 6.1.1.24 | 267363_._3_._peg_._623 | -
rxn04052_c: precorrin-8X methylmutase | 2 H+ + Cobalt-precorrin 8 ⇌ Cobyrinate | cytosol | 5.4.1.2, 5.4.99.60 | 267363_._3_._peg_._1982 | -
rxn03512_c: Precorrin 8X 11,12-methylmutase | 3 H+ + Precorrin 8 ⇌ Hydrogenobyrinate | cytosol | 5.4.1.2, 5.4.99.61 | 267363_._3_._peg_._1982 | -
rxn05029_c: ATP:cobinamide Cobeta-adenosyltransferase | ATP + H+ + Cobinamide → Triphosphate + Adenosyl cobinamide | cytosol | 2.5.1.17 | - | -
rxn03536_c: Adenosyl cobinamide kinase | ATP + Adenosyl cobinamide ⇌ ADP + H+ + Adenosyl cobinamide phosphate | cytosol | 2.7.1.156 | 267363_._3_._peg_._1790 | -
rxn04413_c: rxn04413 | GTP + Adenosyl cobinamide ⇌ GDP + H+ + Adenosyl cobinamide phosphate | cytosol | 2.7.1.156 | 267363_._3_._peg_._1790 | -
rxn03537_c: Adenosyl cobinamide phosphate guanyltransferase | GTP + Adenosyl cobinamide phosphate → PPi + H+ + Adenosylcobinamide-GDP | cytosol | 2.7.7.62 | - | -
rxn03538_c: Adenosylcobalamin 5'-phosphate synthase | alpha-Ribazole + Adenosylcobinamide-GDP → H+ + GMP + Calomide | cytosol | 2.7.8.26 | - | -
rxn02897_c: Nicotinate-nucleotide:dimethylbenzimidazole phospho-D-ribosyltransferase | Nicotinate ribonucleotide + Dimethylbenzimidazole → H+ + Niacin + alpha-Ribazole 5'-phosphate | cytosol | 2.4.2.21 | - | -
rxn03150_c: alpha-ribazole 5-phosphate phosphatase | H2O + alpha-Ribazole 5'-phosphate → Phosphate + alpha-Ribazole | cytosol | 3.1.3.73 | - | -
rxn00224_c: protoheme ferro-lyase (protoporphyrin-forming) | Heme + 2 H+ → Protoporphyrin + Fe2+ | cytosol | 4.99.1.1 | - | -
rxn02304_c: Protoporphyrinogen-IX:oxygen oxidoreductase | 6 H2O + 2 Protoporphyrin → 3 O2 + 2 ProtoporphyrinogenIX | cytosol | 1.3.3.4 | - | -
rxn02303_c: Coproporphyrinogen:oxygen oxidoreductase(decarboxylating) | 2 H2O + 2 CO2 + ProtoporphyrinogenIX → O2 + 2 H+ + CoproporphyrinogenIII | cytosol | 1.3.3.3 | - | -
rxn02288_c: Uroporphyrinogen-III carboxy-lyase | 4 CO2 + CoproporphyrinogenIII → 4 H+ + UroporphyrinogenIII | cytosol | 4.1.1.37 | - | -
rxn02287_c: S-Adenosyl-L-methionine:uroporphyrin-III C-methyltransferase | 2 S-Adenosyl-L-methionine + UroporphyrinogenIII → 2 S-Adenosyl-homocysteine + H+ + Precorrin 2 | cytosol | 2.1.1.107 | - | -
rxn02774_c: S-Adenosyl-L-methionine:uroporphyrin-III C-methyltransferase | NAD + Precorrin 2 → NADH + 2 H+ + Sirohydrochlorin | cytosol | 1.3.1.76 | - | -
rxn02056_c: S-Adenosyl-L-methionine:uroporphyrin-III C-methyltransferase | Sirohydrochlorin + Fe2+ → 2 H+ + Siroheme | cytosol | 4.99.1.4 | - | -